One subsystem of AGORA 1.03 Cloacibacillus evryensis DSM 19522, a genome-scale metabolic model of Cloacibacillus evryensis DSM 19522: 9 reactions and 11 genes.

1. CDPglucose 4,6-hydro-lyase
   CDPglucose => CDP-4-dehydro-6-deoxy-D-glucose + H2O  (cytosol)
   Genes: g.216301.CDS.1147 or g.216301.CDS.1712

2. Glutamine-Fructose-6-Phosphate Transaminase, EC 2.6.1.16
   D-Fructose 6-phosphate + L-glutamine => D-Glucosamine 6-phosphate + L-glutamate(1-)  (cytosol)
   Genes: g.216301.CDS.730

3. Hexokinase (D-Glucosamine:ATP), EC 2.7.1.1, 2.7.1.8
   ATP + D-Glucosamine => ADP + D-Glucosamine 6-phosphate + H+  (cytosol)
   Genes: g.216301.CDS.1253

4. UDP-N-Acetylglucosamine Diphosphorylase, EC 2.7.7.23
   N-Acetyl-D-glucosamine 1-phosphate + H+ + UTP => Diphosphate + UDP-N-acetyl-alpha-D-glucosamine(2-)  (cytosol)
   Genes: (g.216301.CDS.1249 and g.216301.CDS.1249) or g.216301.CDS.880

5. UDP-N-acetylglucosamine 2-epimerase, EC 5.1.3.14
   UDP-N-acetyl-alpha-D-glucosamine(2-) <=> UDP-N-acetyl-D-mannosamine  (cytosol)
   Genes: g.216301.CDS.1724 or g.216301.CDS.2046

6. UDP-N-acetyl-D-glucosamine 2-epimerase (Hydrolysis), EC 3.2.1.183, 5.1.3.14, 5.1.3.7
   H2O + UDP-N-acetyl-alpha-D-glucosamine(2-) <=> N-acetyl-D-mannosamine + H+ + UDP  (cytosol)
   Genes: g.216301.CDS.1724 or g.216301.CDS.2046

7. UDP-N-Acetylglucosamine 4-Epimerase, EC 5.1.3.2, 5.1.3.7
   UDP-N-acetyl-alpha-D-glucosamine(2-) <=> UDP-N-acetyl-D-galactosamine(2-)  (cytosol)
   Genes: g.216301.CDS.2120

8. UDP-N-acetylglucosamine acyltransferase, EC 2.3.1.129
   (R)-3-Hydroxytetradecanoyl-[acyl-carrier protein] + UDP-N-acetyl-alpha-D-glucosamine(2-) <=> acyl carrier protein + UDP-3-O-(3-hydroxytetradecanoyl)-N-acetylglucosamine  (cytosol)
   Genes: g.216301.CDS.1130

9. UDP-N-acetylglucosamine 1-carboxyvinyltransferase (EC 2.5.1.7)
   Phosphoenolpyruvate + UDP-N-acetyl-alpha-D-glucosamine(2-) <=> phosphate + UDP-N-acetyl-3-O-(1-carboxyvinyl)-D-glucosamine  (cytosol)
   Genes: g.216301.CDS.1131

Subsystem: Aminosugar metabolism